Path2Models BMID000000141772: Valine, leucine and isoleucine degradation
Organism: Escherichia coli O45:K1 (strain S88 / ExPEC)
18 reactions and 21 genes.
The model assigns no subsystems; reactions are grouped by the KEGG pathway of their KEGG reaction, so a group may be only a fragment of its pathway. Arrows are two-way because the pipeline did not curate directions.

- CoA + acetoacetyl-CoA(4-) ⇌ 2 acetyl-CoA(4-) in the intracellular. Acetyl-CoA:acetyl-CoA C-acetyltransferase (EC 2.3.1.16, 2.3.1.9), encoded by ECS88_2373 or ECS88_3141.
- CoA + 2-methylacetoacetyl-CoA(4-) ⇌ acetyl-CoA(4-) + propionyl-CoA(4-) in the intracellular. acetyl-CoA:propanoyl-CoA 2-C-acetyltransferase (EC 2.3.1.16, 2.3.1.9), encoded by ECS88_2489 or ECS88_4293.
- H2O + 3-methylbut-2-enoyl-CoA ⇌ 3-hydroxyisovaleryl-CoA in the intracellular. 3-Hydroxyisopentyl-CoA hydro-lyase (EC 4.2.1.17), encoded by ECS88_2488 or ECS88_4294.
- H2O + 2-methylbut-2-enoyl-CoA ⇌ (2S,3S)-3-hydroxy-2-methylbutanoyl-CoA(4-) in the intracellular. (2S,3S)-3-Hydroxy-2-methylbutanoyl-CoA hydro-liase (EC 4.2.1.17), encoded by ECS88_2488 or ECS88_4294.
- H(+) + NADH(2-) + 2-methylacetoacetyl-CoA(4-) ⇌ (2S,3S)-3-hydroxy-2-methylbutanoyl-CoA(4-) + NAD(+) in the intracellular. (2S,3S)-3-hydroxy-2-methylbutanoyl-CoA:NAD+ oxidoreductase (EC 1.1.1.178, 1.1.1.35), encoded by ECS88_2488 or ECS88_4294.
- H(+) + NADH(2-) + Enzyme N6-(lipoyl)lysine ⇌ dihydrolipoylprotein + NAD(+) in the intracellular. enzyme N6-(dihydrolipoyl)lysine:NAD+ oxidoreductase (EC 1.8.1.4), encoded by ECS88_0125 or ECS88_4536 or ECS88_0751 or ECS88_0752 or ECS88_4534 or ECS88_4535 or ECS88_0123 or ECS88_0124.
- dihydrolipoylprotein + 2-methylbutanoyl-CoA ⇌ CoA + [Dihydrolipoyllysine-residue (2-methylpropanoyl)transferase] S-(2-methylbutanoyl)dihydrolipoyllysine in the intracellular. (S)-2-methylbutanoyl-CoA:enzyme N6-(dihydrolipoyl)lysine S-(2-methylbutanoyl)transferase (EC 2.3.1.168), encoded by ECS88_0125 or ECS88_4536.
- H(+) + [Dihydrolipoyllysine-residue (2-methylpropanoyl)transferase] S-(2-methylbutanoyl)dihydrolipoyllysine + Thiamine diphosphate ⇌ 2-Methyl-1-hydroxybutyl-TPP + Enzyme N6-(lipoyl)lysine in the intracellular. R07604 (EC 1.2.4.4), encoded by ECS88_0125 or ECS88_4536.
- 2 H(+) + (S)-3-methyl-2-oxovalerate + Thiamine diphosphate ⇌ CO(2) + 2-Methyl-1-hydroxybutyl-TPP in the intracellular. R07603 (EC 1.2.4.4), encoded by ECS88_0125 or ECS88_4536.
- 3-hydroxy-2-isobutyrate + NAD(+) ⇌ H(+) + NADH(2-) + (S)-methylmalonate semialdehyde in the intracellular. 3-Hydroxy-2-methylpropanoate:NAD+ oxidoreductase (EC 1.1.1.31, 1.1.1.35), encoded by ECS88_2488 or ECS88_4294 or MetaCyc_GJWP_4306_MONOMER.
- 2-oxoglutarate + (S)-3-aminoisobutyric acid zwitterion ⇌ L-glutamate + (S)-methylmalonate semialdehyde in the intracellular. L-3-amino-isobutanoate:2-oxoglutarate aminotransferase (EC 2.6.1.22), encoded by ECS88_2926 or MetaCyc_GJWP_2909_MONOMER.
- 3-methyl-2-oxobutanoate + L-glutamate ⇌ L-valine zwitterion + 2-oxoglutarate in the intracellular. L-Valine:2-oxoglutarate aminotransferase (EC 2.6.1.42, 2.6.1.6), encoded by ECS88_4193 or ECS88_2437 or ECS88_3991 or MetaCyc_GJWP_4176_MONOMER.
- 2-oxoglutarate + L-isoleucine zwitterion ⇌ (S)-3-methyl-2-oxovalerate + L-glutamate in the intracellular. L-Isoleucine:2-oxoglutarate aminotransferase (EC 2.6.1.42, 2.6.1.67), encoded by ECS88_4193 or MetaCyc_GJWP_4176_MONOMER.
- H2O + L-isoleucine zwitterion + dioxygen ⇌ NH4(+) + hydrogen peroxide + (S)-3-methyl-2-oxovalerate in the intracellular. L-Isoleucine:oxygen oxidoreductase (deaminating) (EC 1.4.3.2), encoded by ECS88_4193.
- H(+) + NADH(2-) + NH4(+) + 4-methyl-2-oxopentanoate ⇌ L-leucine zwitterion + H2O + NAD(+) in the intracellular. L-leucine:NAD+ oxidoreductase (deaminating) (EC 1.4.1.9), encoded by ECS88_4193.
- 4-methyl-2-oxopentanoate + L-glutamate ⇌ L-leucine zwitterion + 2-oxoglutarate in the intracellular. L-Leucine:2-oxoglutarate aminotransferase (EC 2.6.1.42, 2.6.1.6, 2.6.1.67), encoded by ECS88_4193 or MetaCyc_GJWP_4176_MONOMER.
- H(+) + NADH(2-) + NH4(+) + 3-methyl-2-oxobutanoate ⇌ L-valine zwitterion + H2O + NAD(+) in the intracellular. L-Valine:NAD+ oxidoreductase(deaminating) (EC 1.4.1.23, 1.4.1.9), encoded by ECS88_2437 or ECS88_3991 or ECS88_4193.
- H2O + methacrylyl-CoA ⇌ (S)-3-hydroxyisobutyryl-CoA in the intracellular. (S)-3-Hydroxyisobutyryl-CoA hydro-lyase (EC 4.2.1.17), encoded by ECS88_2488 or ECS88_4294.

Genes: ECS88_0125, ECS88_4536, ECS88_0751, ECS88_0752, ECS88_4534, ECS88_4535, ECS88_0123, ECS88_0124, ECS88_2373, ECS88_3141, ECS88_2488, ECS88_4294, ECS88_4193, ECS88_2437, ECS88_3991, MetaCyc_GJWP_4176_MONOMER, ECS88_2489, ECS88_4293, MetaCyc_GJWP_4306_MONOMER, ECS88_2926, MetaCyc_GJWP_2909_MONOMER